# Styrene degradation - Rathayibacter toxicus 70137
KEGG pathway rtx00643
Organism: Rathayibacter toxicus 70137 (Prokaryotes > Bacteria > Actinomycetota > Rathayibacter)
The steps and any description are KEGG's general ones. This genome's genes are matched to them by orthology.
Class: Metabolism > Xenobiotics biodegradation and metabolism

Reactions
- Acrylamide => Acrylic acid. Acrylic acid + Ammonia <=> Acrylamide + H2O (R05551, EC 3.5.1.4). Catalysed by amidase: TI83_03785.
- 2-Phenylacetamide => Phenylacetic acid. 2-Phenylacetamide + H2O <=> Phenylacetic acid + Ammonia (R02540, EC 3.5.1.4). Catalysed by amidase: TI83_03785.
